Metabolism of other amino acids in Homo sapiens
Subsystem of blankName (saracardoso/Metabolic_Models), a genome-scale metabolic model of Homo sapiens. It holds 12 reactions and 9 genes.

- ATP + H+ + selenate -> adenylylselenate + PPi in the cytosol. MAR07128 (EC 2.7.7.4), encoded by PAPSS1 or PAPSS2.
- adenylylselenate + ATP -> 3-phosphoadenylylselenate + ADP + H+ in the cytosol. MAR07129 (EC 2.7.1.25), encoded by PAPSS1 or PAPSS2.
- 3-phosphoadenylylselenate + NADPH -> H+ + NADP+ + PAP + selenite in the cytosol. MAR07130, no gene assigned.
- 4 H+ + 3 NADPH + selenite <-> 3 H2O + 3 NADP+ + selenide in the cytosol. MAR07131 (EC 1.8.1.9), encoded by TXNRD2 or TXNRD3 or TXNRD1.
- alanine + H+ + pyridoxal-phosphate + selenide <-> pyridoxine-phosphate + selenocysteine in the cytosol. MAR07133 (EC 4.4.1.16), encoded by SCLY.
- H+ + SAH + se-methyl-L-selenocysteine <-> SAM + selenocysteine in the cytosol. MAR07140 (EC 2.1.1.9), no gene assigned.
- H2O + selenomethionine <-> 2-oxobutyrate + H+ + methaneselenol + NH3 in the cytosol. MAR07137 (EC 4.4.1.1), encoded by CTH.
- H2O + se-methyl-L-selenocysteine -> H+ + methaneselenol + NH3 + pyruvate in the cytosol. MAR07141 (EC 4.4.1.16), encoded by SCLY.
- D-alanine + H2O + O2 -> H+ + H2O2 + NH3 + pyruvate in the peroxisome. MAR07647 (EC 1.4.3.3), encoded by DAO. Closed in the default model.
- D-arginine + H2O + O2 -> 5-guanidino-2-oxopentanoate + H+ + H2O2 + NH3 in the peroxisome. MAR08689 (EC 1.4.3.3), encoded by DAO.
- D-ornithine + H2O + O2 -> 5-amino-2-oxopentanoic acid + H+ + H2O2 + NH3 in the peroxisome. MAR08690 (EC 1.4.3.3), encoded by DAO.
- H+ + hypotaurine + NADH + O2 -> H2O + NAD+ + taurine in the cytosol. MAR13083, encoded by FMO1. PMID 32156684.

Genes: PAPSS1, PAPSS2, TXNRD2, TXNRD3, TXNRD1, SCLY, CTH, DAO, FMO1